Rectum.out.p_ctg.gfa.seq.fa.len.linear.fa.bin.1402 (ParkinsonLab/ChickenGIT_modeling): L-lysine biosynthesis II
Organism: an organism or community that the file does not name
4 reactions and 3 genes.

1. L-Aspartate-4-semialdehyde:NADP+ oxidoreductase (phosphorylating) (rxn01643_c0), EC 1.2.1.11
   Phosphate + NADP + L-Aspartate4-semialdehyde ⇌ H+ + NADPH + 4-Phospho-L-aspartate  (cytosol)
   Genes: Rectum_out_p_ctg_gfa_seq_fa_len_linear_f_766324_765335

2. LL-2,6-Diaminoheptanedioate 2-epimerase (rxn01974_c0), EC 5.1.1.7
   LL-2,6-Diaminopimelate ⇌ meso-2,6-Diaminopimelate  (cytosol)
   Genes: Rectum_out_p_ctg_gfa_seq_fa_len_linear_f_1252015_1251179

3. 2,3,4,5-Tetrahydrodipicolinate:NAD+ oxidoreductase (rxn02928_c0), EC 1.17.1.8, 1.3.1.26
   H+ + NADH + (2S,4S)-4-Hydroxy-2,3,4,5-tetrahydrodipicolinate → H2O + NAD + tetrahydrodipicolinate  (cytosol)
   Genes: Rectum_out_p_ctg_gfa_seq_fa_len_linear_f_106613_105867

4. 2,3,4,5-Tetrahydrodipicolinate:NADP+ oxidoreductase (rxn02929_c0), EC 1.17.1.8, 1.3.1.26
   H+ + NADPH + (2S,4S)-4-Hydroxy-2,3,4,5-tetrahydrodipicolinate → H2O + NADP + tetrahydrodipicolinate  (cytosol)
   Genes: Rectum_out_p_ctg_gfa_seq_fa_len_linear_f_106613_105867